odd iso-branched-chain fatty acid biosynthesis in an organism or community that the file does not name
Subsystem of GCA_001077535.2 (dienerlab/2026_strain_course), a genome-scale metabolic model of an organism or community that the file does not name. It holds 90 reactions and 10 genes.

reaction | equation | compartment | EC | gene rule | PMID
L-Leucine:2-oxoglutarate aminotransferase | 2-Oxoglutarate + L-Leucine ⇌ L-Glutamate + 4MOP | cytosol | 2.6.1.42 | - | -
L-Valine:2-oxoglutarate aminotransferase | 2-Oxoglutarate + L-Valine ⇌ L-Glutamate + 3-Methyl-2-oxobutanoate | cytosol | 2.6.1.42 | - | -
L-Isoleucine:2-oxoglutarate aminotransferase | 2-Oxoglutarate + L-Isoleucine ⇌ L-Glutamate + 3MOP | cytosol | 2.6.1.42 | - | -
(S)-3-methyl-2-oxopentanoate:NAD+ 2-oxidoreductase (CoA-methylbutanoylating) | NAD + CoA + 3MOP → CO2 + NADH + 2-Methylbutyryl-CoA | cytosol | 1.2.1.25 | CP011968_1_40 | -
3-methyl-2-oxobutanoate:NAD+ oxidoreductase (CoA-mehtylpropanoylating) | NAD + CoA + 3-Methyl-2-oxobutanoate → CO2 + NADH + Isobutyryl-CoA | cytosol | 1.2.1.25 | CP011968_1_40 | -
4-methyl-2-oxopentanoate:NAD+ oxidoreductase (CoA-mehtylpropanoylating) | NAD + CoA + 4MOP → CO2 + NADH + Isovaleryl-CoA | cytosol | 1.2.1.25 | CP011968_1_40 | -
Dodecanoyl-[acyl-carrier protein]:malonyl-CoA C-acyltransferase(decarboxylating, oxoacyl- and enoyl-reducing) | H+ + NADH + (2E)-Dodecenoyl-[acp] → NAD + Dodecanoyl-ACP | cytosol | 1.3.1.9 | CP011968_1_1127 or CP011968_1_2815 or CP011968_1_847 | -
dodecanoyl-[acyl-carrier-protein]:malonyl-[acyl-carrier-protein] C-acyltransferase (decarboxylating) | H+ + Dodecanoyl-ACP + Malonyl-acyl-carrierprotein- → CO2 + 3-oxotetradecanoyl-acp + ACP | cytosol | 2.3.1.180 | CP011968_1_1126 or CP011968_1_1129 or CP011968_1_1131 or CP011968_1_2815 or CP011968_1_847 | -
(3R)-3-Hydroxytetradecanoyl-[acyl-carrier-protein]:NADP+ oxidoreductase | NADP + HMA ⇌ H+ + NADPH + 3-oxotetradecanoyl-acp | cytosol | 1.1.1.100 | CP011968_1_1129 or CP011968_1_2815 or CP011968_1_847 | -
Dodecanoyl-[acyl-carrier-protein] hydrolase | H2O + Dodecanoyl-ACP → H+ + ACP + ddca | cytosol | 3.1.2.21 | CP011968_1_2055 or CP011968_1_427 | -
(3R)-3-Hydroxybutanoyl-[acyl-carrier-protein] hydro-lyase | (R)-3-Hydroxybutanoyl-[acyl-carrier protein] → H2O + But-2-enoyl-[acyl-carrier protein] | cytosol | 4.2.1.59 | CP011968_1_137 | -
Butyryl-[acyl-carrier protein]:malonyl-CoA C-acyltransferase(decarboxylating, oxoacyl- and enoyl-reducing) | H+ + NADH + But-2-enoyl-[acyl-carrier protein] → NAD + Butyryl-ACP | cytosol | 1.3.1.9 | CP011968_1_1127 or CP011968_1_2815 or CP011968_1_847 | -
butyryl-[acyl-carrier protein]:malonyl-[acyl-carrier-protein] C-acyltransferase (decarboxylating) | H+ + Butyryl-ACP + Malonyl-acyl-carrierprotein- → CO2 + 3-Oxohexanoyl-[acp] + ACP | cytosol | 2.3.1.180 | CP011968_1_1126 or CP011968_1_1129 or CP011968_1_1131 or CP011968_1_2815 or CP011968_1_847 | -
(3R)-3-Hydroxyhexanoyl-[acyl-carrier-protein]:NADP+ oxidoreductase | NADP + D-3-Hydroxyhexanoyl-[acp] ⇌ H+ + NADPH + 3-Oxohexanoyl-[acp] | cytosol | 1.1.1.100 | CP011968_1_1129 or CP011968_1_2815 or CP011968_1_847 | -
Butyryl-[acyl-carrier protein]:malonyl-CoA C-acyltransferase(decarboxylating, oxoacyl- and enoyl-reducing and thioester-hydrolysing) | H+ + NADPH + But-2-enoyl-[acyl-carrier protein] → NADP + Butyryl-ACP | cytosol | 1.3.1.10, 1.3.1.104, 1.3.1.39 | CP011968_1_1127 | -
3-hydroxyacyl-[acyl-carrier-protein] dehydratase (n-C4:0) | (R)-3-Hydroxyacyl-[acyl-carrier protein] ⇌ H2O + But-2-enoyl-[acyl-carrier protein] | cytosol | 4.2.1.59 | CP011968_1_137 | -
(3R)-3-Hydroxybutanoyl-[acyl-carrier-protein] hydro-lyase | D-3-Hydroxyhexanoyl-[acp] ⇌ H2O + (2E)-Hexenoyl-[acp] | cytosol | 4.2.1.59 | CP011968_1_1129 or CP011968_1_137 or CP011968_1_2815 or CP011968_1_847 | -
Hexanoyl-[acyl-carrier protein]:malonyl-CoA C-acyltransferase(decarboxylating, oxoacyl- and enoyl-reducing) | H+ + NADH + (2E)-Hexenoyl-[acp] → NAD + Hexanoyl-ACP | cytosol | 1.3.1.9 | CP011968_1_1127 or CP011968_1_2815 or CP011968_1_847 | -
hexanoyl-[acyl-carrier protein]:malonyl-[acyl-carrier-protein] C-acyltransferase (decarboxylating) | H+ + Hexanoyl-ACP + Malonyl-acyl-carrierprotein- → CO2 + 3-oxooctanoyl-acp + ACP | cytosol | 2.3.1.180 | CP011968_1_1126 or CP011968_1_1129 or CP011968_1_1131 or CP011968_1_2815 or CP011968_1_847 | -
(3R)-3-Hydroxyoctanoyl-[acyl-carrier-protein]:NADP+ oxidoreductase | NADP + (R)-3-Hydroxyoctanoyl-[acyl-carrier protein] ⇌ H+ + NADPH + 3-oxooctanoyl-acp | cytosol | 1.1.1.100 | CP011968_1_1129 or CP011968_1_2815 or CP011968_1_847 | -
Hexanoyl-[acyl-carrier protein]:oxoacyl- and enoyl-reducing and thioester-hydrolysing) | H+ + NADPH + (2E)-Hexenoyl-[acp] → NADP + Hexanoyl-ACP | cytosol | 1.3.1.10, 1.3.1.104, 1.3.1.39 | CP011968_1_1127 or CP011968_1_2815 or CP011968_1_847 | -
(3R)-3-Hydroxypalmitoyl-[acyl-carrier-protein] hydro-lyase | R-3-hydroxypalmitoyl-acyl-carrierprotein- ⇌ H2O + (2E)-Hexadecenoyl-[acp] | cytosol | 4.2.1.59 | CP011968_1_1129 or CP011968_1_137 or CP011968_1_2815 or CP011968_1_847 | -
Hexadecanoyl-[acyl-carrier protein]:malonyl-CoA C-acyltransferase(decarboxylating, oxoacyl- and enoyl-reducing) | H+ + NADH + (2E)-Hexadecenoyl-[acp] → NAD + hexadecanoyl-acp | cytosol | 1.3.1.9 | CP011968_1_1127 or CP011968_1_2815 or CP011968_1_847 | -
Hexadecanoyl-[acyl-carrier protein:malonyl-CoA C-acyltransferase(decarboxylating, oxoacyl- and enoyl-reducing and thioester-hydrolysing) | H+ + NADPH + (2E)-Hexadecenoyl-[acp] → NADP + hexadecanoyl-acp | cytosol | 1.3.1.10, 1.3.1.104, 1.3.1.39 | CP011968_1_1127 or CP011968_1_2815 or CP011968_1_847 | -
trans hexadecenoyl-[acp] reductase | H+ + NADH + (2E)-Hexadecenoyl-[acp] → NAD + Palmitoyl-ACP | cytosol | 1.3.1.9 | CP011968_1_1127 | -
trans hexadecenoyl-[acp] reductase (NADPH, B-specific) | H+ + NADPH + (2E)-Hexadecenoyl-[acp] ⇌ NADP + Palmitoyl-ACP | cytosol | 1.3.1.10, 1.3.1.104, 1.3.1.39 | CP011968_1_1127 | -
(3R)-3-Hydroxybutanoyl-[acyl-carrier-protein] hydro-lyase | (R)-3-Hydroxyoctanoyl-[acyl-carrier protein] → H2O + (2E)-Octenoyl-[acp] | cytosol | 4.2.1.59 | CP011968_1_1129 or CP011968_1_137 or CP011968_1_2815 or CP011968_1_847 | -
Octanoyl-[acyl-carrier protein]:malonyl-CoA C-acyltransferase(decarboxylating, oxoacyl- and enoyl-reducing) | H+ + NADH + (2E)-Octenoyl-[acp] → NAD + Octanoyl-ACP | cytosol | 1.3.1.9 | CP011968_1_1127 or CP011968_1_2815 or CP011968_1_847 | -
Octanoyl-[acyl-carrier protein]:malonyl-[acyl-carrier-protein] C-acyltransferase (decarboxylating) | H+ + Octanoyl-ACP + Malonyl-acyl-carrierprotein- → CO2 + 3-oxodecanoyl-acp + ACP | cytosol | 2.3.1.180 | CP011968_1_1126 or CP011968_1_1129 or CP011968_1_1131 or CP011968_1_2815 or CP011968_1_847 | -
(3R)-3-Hydroxydecanoyl-[acyl-carrier-protein]:NADP+ oxidoreductase | H+ + NADPH + 3-oxodecanoyl-acp → NADP + (R)-3-Hydroxydecanoyl-[acyl-carrier protein] | cytosol | 1.1.1.100 | CP011968_1_1129 or CP011968_1_2815 or CP011968_1_847 | -
(3R)-3-Hydroxybutanoyl-[acyl-carrier-protein] hydro-lyase | (R)-3-Hydroxydecanoyl-[acyl-carrier protein] ⇌ H2O + (2E)-Decenoyl-[acp] | cytosol | 4.2.1.59 | CP011968_1_1129 or CP011968_1_137 or CP011968_1_2815 or CP011968_1_847 | -
Decanoyl-[acyl-carrier protein]:malonyl-CoA C-acyltransferase(decarboxylating, oxoacyl- and enoyl-reducing) | H+ + NADH + (2E)-Decenoyl-[acp] → NAD + Decanoyl-ACP | cytosol | 1.3.1.9 | CP011968_1_1127 or CP011968_1_2815 or CP011968_1_847 | -
Decanoyl-[acyl-carrier protein]:malonyl-[acyl-carrier-protein] C-acyltransferase (decarboxylating) | H+ + Decanoyl-ACP + Malonyl-acyl-carrierprotein- → CO2 + 3-oxododecanoyl-acp + ACP | cytosol | 2.3.1.180 | CP011968_1_1126 or CP011968_1_1129 or CP011968_1_1131 or CP011968_1_2815 or CP011968_1_847 | -
(3R)-3-Hydroxydodecanoyl-[acyl-carrier-protein]:NADP+ oxidoreductase | NADP + D-3-Hydroxydodecanoyl-[acp] ⇌ H+ + NADPH + 3-oxododecanoyl-acp | cytosol | 1.1.1.100 | CP011968_1_1129 or CP011968_1_2815 or CP011968_1_847 | -
fatty-acyl-ACP hydrolase | H2O + Decanoyl-ACP → H+ + ACP + Decanoate | cytosol | 3.1.2.14 | - | -
Decanoyl-[acyl-carrier protein]:malonyl-CoA C-acyltransferase(decarboxylating, oxoacyl- and enoyl-reducing and thioester-hydrolysing) | H+ + NADPH + (2E)-Decenoyl-[acp] → NADP + Decanoyl-ACP | cytosol | 1.3.1.10, 1.3.1.104, 1.3.1.39 | CP011968_1_1127 or CP011968_1_2815 or CP011968_1_847 | -
fatty-acyl-ACP hydrolase | H2O + Octanoyl-ACP → H+ + ACP + octanoate | cytosol | 3.1.2.14 | - | -
Octanoyl-[acyl-carrier protein]:malonyl-CoA C-acyltransferase(decarboxylating, oxoacyl- and enoyl-reducing and thioester-hydrolysing) | H+ + NADPH + (2E)-Octenoyl-[acp] → NADP + Octanoyl-ACP | cytosol | 1.3.1.10, 1.3.1.104, 1.3.1.39 | CP011968_1_1127 or CP011968_1_2815 or CP011968_1_847 | -
(3R)-3-Hydroxypalmitoyl-[acyl-carrier-protein] hydro-lyase | HMA ⇌ H2O + (2E)-Tetradecenoyl-[acp] | cytosol | 4.2.1.59 | CP011968_1_1129 or CP011968_1_137 or CP011968_1_2815 or CP011968_1_847 | -
Tetradecanoyl-[acyl-carrier protein]:malonyl-CoA C-acyltransferase(decarboxylating, oxoacyl- and enoyl-reducing) | H+ + NADH + (2E)-Tetradecenoyl-[acp] → NAD + Myristoyl-ACP | cytosol | 1.3.1.9 | CP011968_1_1127 or CP011968_1_2815 or CP011968_1_847 | -
Tetradecanoyl-[acyl-carrier protein]:malonyl-[acyl-carrier-protein] C-acyltransferase (decarboxylating) | H+ + Myristoyl-ACP + Malonyl-acyl-carrierprotein- → CO2 + 3-oxohexadecanoyl-acp + ACP | cytosol | 2.3.1.180 | CP011968_1_1126 or CP011968_1_1129 or CP011968_1_1131 or CP011968_1_2815 or CP011968_1_847 | -
(3R)-3-Hydroxypalmitoyl-[acyl-carrier-protein]:NADP+ oxidoreductase | NADP + R-3-hydroxypalmitoyl-acyl-carrierprotein- ⇌ H+ + NADPH + 3-oxohexadecanoyl-acp | cytosol | 1.1.1.100 | CP011968_1_1129 or CP011968_1_2815 or CP011968_1_847 | -
fatty-acyl-ACP hydrolase | H2O + Myristoyl-ACP → H+ + ACP + Myristic acid | cytosol | 3.1.2.14 | - | -
Tetradecanoyl-[acyl-carrier protein]:malonyl-CoA C-acyltransferase(decarboxylating, oxoacyl- and enoyl-reducing and thioester-hydrolysing) | H+ + NADPH + (2E)-Tetradecenoyl-[acp] → NADP + Myristoyl-ACP | cytosol | 1.3.1.10, 1.3.1.104, 1.3.1.39 | CP011968_1_1127 or CP011968_1_2815 or CP011968_1_847 | -
(3R)-3-Hydroxybutanoyl-[acyl-carrier protein]:NADP+ oxidoreductase | NADP + (R)-3-Hydroxybutanoyl-[acyl-carrier protein] ⇌ H+ + NADPH + Acetoacetyl-ACP | cytosol | 1.1.1.100 | CP011968_1_1129 or CP011968_1_2815 or CP011968_1_847 | -
Acyl-[acyl-carrier-protein]:malonyl-[acyl-carrier-protein] C-acyltransferase (decarboxylating) | H+ + Malonyl-acyl-carrierprotein- + Acetyl-ACP → CO2 + Acetoacetyl-ACP + ACP | cytosol | 2.3.1.180 | CP011968_1_1126 or CP011968_1_1129 or CP011968_1_1131 or CP011968_1_2815 or CP011968_1_847 | -
Dodecanoyl-[acyl-carrier protein]: malonyl-CoA C-acyltransferase(decarboxylating, oxoacyl- and enoyl-reducing and thioester-hydrolysing) | H+ + NADPH + (2E)-Dodecenoyl-[acp] → NADP + Dodecanoyl-ACP | cytosol | 1.3.1.10, 1.3.1.104, 1.3.1.39 | CP011968_1_1127 or CP011968_1_2815 or CP011968_1_847 | -
4-methyl-3-oxo-hexanoyl-ACP:NADP+ oxidoreductase | H+ + NADPH + 4-methyl-3-oxo-hexanoyl-ACP ⇌ NADP + 4-methyl-3-hydroxy-hexanoyl-ACP | cytosol | 1.1.1.100 | CP011968_1_1129 | -
6-methyl-3-oxo-octanoyl-ACP:NADP+ oxidoreductase | H+ + NADPH + 6-methyl-3-oxo-octanoyl-ACP ⇌ NADP + 6-methyl-3-hydroxy-octanoyl-ACP | cytosol | 1.1.1.100 | CP011968_1_1129 | -
8-methyl-3-oxo-decanoyl-ACP:NADP+ oxidoreductase | H+ + NADPH + 8-methyl-3-oxo-decanoyl-ACP ⇌ NADP + 8-methyl-3-hydroxy-decanoyl-ACP | cytosol | 1.1.1.100 | CP011968_1_1129 | -
10-methyl-3-oxo-dodecanoyl-ACP:NADP+ oxidoreductase | H+ + NADPH + 10-methyl-3-oxo-dodecanoyl-ACP ⇌ NADP + 10-methyl-3-hydroxy-dodecanoyl-ACP | cytosol | 1.1.1.100 | CP011968_1_1129 | -
12-methyl-3-oxo-tetra-decanoyl-ACP:NADP+ oxidoreductase | H+ + NADPH + 12-methyl-3-oxo-tetra-decanoyl-ACP ⇌ NADP + 12-methyl-3-hydroxy-tetra-decanoyl-ACP | cytosol | 1.1.1.100 | CP011968_1_1129 | -
14-methyl-3-oxo-hexa-decanoyl-ACP:NADP+ oxidoreductase | H+ + NADPH + 14-methyl-3-oxo-hexa-decanoyl-ACP ⇌ NADP + 14-methyl-3-hydroxy-hexa-decanoyl-ACP | cytosol | 1.1.1.100 | CP011968_1_1129 | -
5-methyl-3-oxo-hexanoyl-ACP:NADP+ oxidoreductase | H+ + NADPH + 5-methyl-3-oxo-hexanoyl-ACP ⇌ NADP + 5-methyl-3-hydroxy-hexanoyl-ACP | cytosol | 1.1.1.100 | CP011968_1_1129 | -
7-methyl-3-oxo-octanoyl-ACP:NADP+ oxidoreductase | H+ + NADPH + 7-methyl-3-oxo-octanoyl-ACP ⇌ NADP + 7-methyl-3-hydroxy-octanoyl-ACP | cytosol | 1.1.1.100 | CP011968_1_1129 | -
9-methyl-3-oxo-decanoyl-ACP:NADP+ oxidoreductase | H+ + NADPH + 9-methyl-3-oxo-decanoyl-ACP ⇌ NADP + 9-methyl-3-hydroxy-decanoyl-ACP | cytosol | 1.1.1.100 | CP011968_1_1129 | -
11-methyl-3-oxo-dodecanoyl-ACP:NADP+ oxidoreductase | H+ + NADPH + 11-methyl-3-oxo-dodecanoyl-ACP ⇌ NADP + 11-methyl-3-hydroxy-dodecanoyl-ACP | cytosol | 1.1.1.100 | CP011968_1_1129 | -
13-methyl-3-oxo-tetra-decanoyl-ACP:NADP+ oxidoreductase | H+ + NADPH + 13-methyl-3-oxo-tetra-decanoyl-ACP ⇌ NADP + 13-methyl-3-hydroxy-tetra-decanoyl-ACP | cytosol | 1.1.1.100 | CP011968_1_1129 | -
15-methyl-3-oxo-hexa-decanoyl-ACP:NADP+ oxidoreductase | H+ + NADPH + 15-methyl-3-oxo-hexa-decanoyl-ACP ⇌ NADP + 15-methyl-3-hydroxy-hexa-decanoyl-ACP | cytosol | 1.1.1.100 | CP011968_1_1129 | -
4-methyl-3-oxo-pentanoyl-ACP:NADP+ oxidoreductase | H+ + NADPH + 4-methyl-3-oxo-pentanoyl-ACP ⇌ NADP + 4-methyl-3-hydroxy-pentanoyl-ACP | cytosol | 1.1.1.100 | CP011968_1_1129 | -
6-methyl-3-oxo-heptanoyl-ACP:NADP+ oxidoreductase | H+ + NADPH + 6-methyl-3-oxo-heptanoyl-ACP ⇌ NADP + 6-methyl-3-hydroxy-heptanoyl-ACP | cytosol | 1.1.1.100 | CP011968_1_1129 | -
8-methyl-3-oxo-nonanoyl-ACP:NADP+ oxidoreductase | H+ + NADPH + 8-methyl-3-oxo-nonanoyl-ACP ⇌ NADP + 8-methyl-3-hydroxy-nonanoyl-ACP | cytosol | 1.1.1.100 | CP011968_1_1129 | -
10-methyl-3-oxo-undecanoyl-ACP:NADP+ oxidoreductase | H+ + NADPH + 10-methyl-3-oxo-undecanoyl-ACP ⇌ NADP + 10-methyl-3-hydroxy-undecanoyl-ACP | cytosol | 1.1.1.100 | CP011968_1_1129 | -
12-methyl-3-oxo-tridecanoyl-ACP:NADP+ oxidoreductase | H+ + NADPH + 12-methyl-3-oxo-tridecanoyl-ACP ⇌ NADP + 12-methyl-3-hydroxy-tridecanoyl-ACP | cytosol | 1.1.1.100 | CP011968_1_1129 | -
14-methyl-3-oxo-pentadecanoyl-ACP:NADP+ oxidoreductase | H+ + NADPH + 14-methyl-3-oxo-pentadecanoyl-ACP ⇌ NADP + 14-methyl-3-hydroxy-pentadecanoyl-ACP | cytosol | 1.1.1.100 | CP011968_1_1129 | -
3-Hydroxyoctodecanoyl-ACP:NADP+ oxidoreductase | H+ + NADPH + 3-Oxooctodecanoyl-ACP ⇌ NADP + 3-Hydroxyoctodecanoyl-ACP | cytosol | 1.1.1.100 | CP011968_1_1129 | -
acyl-[acyl-carrier-protein]:NAD+ oxidoreductase | H+ + NADH + trans-2,3-Dehydroacyl-[acyl-carrier protein] → NAD + Acyl-[acyl-carrier protein] | cytosol | 1.3.1.9 | CP011968_1_1127 | -
Acyl-[acyl-carrier protein]:NADP+ oxidoreductase (A-specific) | H+ + NADPH + trans-2,3-Dehydroacyl-[acyl-carrier protein] → NADP + Acyl-[acyl-carrier protein] | cytosol | 1.3.1.10, 1.3.1.104, 1.3.1.39 | CP011968_1_1127 | -
(3R)-3-Hydroxypalmitoyl-[acyl-carrier protein] hydro-lyase | R-3-hydroxypalmitoyl-acyl-carrierprotein- ⇌ H2O + 2-Hexadecenoyl-[acyl-carrier protein] | cytosol | 4.2.1.59 | CP011968_1_137 | -
rxn07579 | H+ + NADH + (2E)-Octadecenoyl-[acp] → NAD + Stearoyl-[acyl-carrier protein] | cytosol | 1.3.1.9 | CP011968_1_1127 | -
RXN-9548 | H2O + Stearoyl-[acyl-carrier protein] → H+ + ACP + ocdca | cytosol | 3.1.2.14 | - | -
3-oxoacyl-[acyl-carrier-protein] reductase (n-C12:1) | H+ + NADPH + 3-oxo-cis-dodec-5-enoyl-[acyl-carrier protein] ⇌ NADP + (R)-3-hydroxy-cis-dodec-5-enoyl-[acyl-carrier protein] | cytosol | 1.1.1.100 | CP011968_1_1129 | -
3-hydroxyacyl-[acyl-carrier-protein] dehydratase (n-C12:1) | (R)-3-hydroxy-cis-dodec-5-enoyl-[acyl-carrier protein] → H2O + trans-3-cis-5-dodecenoyl-[acyl-carrier protein] | cytosol | 4.2.1.59 | CP011968_1_137 | -
enoyl-[acyl-carrier-protein] reductase (NADH) (n-C12:1) | H+ + NADH + trans-3-cis-5-dodecenoyl-[acyl-carrier protein] ⇌ NAD + cis-dodec-5-enoyl-[acyl-carrier protein] | cytosol | 1.3.1.9 | CP011968_1_1127 | -
enoyl-[acyl-carrier-protein] reductase (NADPH) (n-C12:1) | H+ + NADPH + trans-3-cis-5-dodecenoyl-[acyl-carrier protein] ⇌ NADP + cis-dodec-5-enoyl-[acyl-carrier protein] | cytosol | 1.3.1.10, 1.3.1.104, 1.3.1.39 | CP011968_1_1127 | -
3-oxoacyl-[acyl-carrier-protein] reductase (n-C14:1) | H+ + NADPH + 3-oxo-cis-myristol-7-eoyl-[acyl-carrier protein] ⇌ NADP + (R)-3-hydroxy-cis-myristol-7-eoyl-[acyl-carrier protein] | cytosol | 1.1.1.100 | CP011968_1_1129 | -
3-hydroxyacyl-[acyl-carrier-protein] dehydratase (n-C14:1) | (R)-3-hydroxy-cis-myristol-7-eoyl-[acyl-carrier protein] → H2O + trans-3-cis-7-myristoleoyl-[acyl-carrier protein] | cytosol | 4.2.1.59 | CP011968_1_137 | -
enoyl-[acyl-carrier-protein] reductase (NADH) (n-C14:1) | H+ + NADH + trans-3-cis-7-myristoleoyl-[acyl-carrier protein] ⇌ NAD + Tetradecenoyl-ACP | cytosol | 1.3.1.9 | CP011968_1_1127 | -
enoyl-[acyl-carrier-protein] reductase (NADPH) (n-C14:1) | H+ + NADPH + trans-3-cis-7-myristoleoyl-[acyl-carrier protein] ⇌ NADP + Tetradecenoyl-ACP | cytosol | 1.3.1.10, 1.3.1.104, 1.3.1.39 | CP011968_1_1127 | -
3-oxoacyl-[acyl-carrier-protein] reductase (n-C16:1) | H+ + NADPH + 3-oxo-cis-palm-9-eoyl-[acyl-carrier protein] ⇌ NADP + (R)-3-hydroxy-cis-palm-9-eoyl-[acyl-carrier protein] | cytosol | 1.1.1.100 | CP011968_1_1129 | -
3-hydroxyacyl-[acyl-carrier-protein] dehydratase (n-C16:1) | (R)-3-hydroxy-cis-palm-9-eoyl-[acyl-carrier protein] → H2O + trans-3-cis-9-palmitoleoyl-[acyl-carrier protein] | cytosol | 4.2.1.59 | CP011968_1_137 | -
enoyl-[acyl-carrier-protein] reductase (NADH) (n-C16:1) | H+ + NADH + trans-3-cis-9-palmitoleoyl-[acyl-carrier protein] ⇌ NAD + Hexadecenoyl-ACP | cytosol | 1.3.1.9 | CP011968_1_1127 | -
enoyl-[acyl-carrier-protein] reductase (NADPH) (n-C16:1) | H+ + NADPH + trans-3-cis-9-palmitoleoyl-[acyl-carrier protein] ⇌ NADP + Hexadecenoyl-ACP | cytosol | 1.3.1.10, 1.3.1.104, 1.3.1.39 | CP011968_1_1127 | -
3-oxoacyl-[acyl-carrier-protein] reductase (n-C18:0) | H+ + NADPH + 3-Oxooctadecanoyl-[acyl-carrier protein] ⇌ NADP + R-3-Hydroxyoctadecanoyl-acyl-carrierprotein- | cytosol | 1.1.1.100 | CP011968_1_1129 | -
3-hydroxyacyl-[acyl-carrier-protein] dehydratase (n-C18:0) | R-3-Hydroxyoctadecanoyl-acyl-carrierprotein- → H2O + trans-octadec-2-enoyl-[acyl-carrier protein] | cytosol | 4.2.1.59 | CP011968_1_137 | -
3-oxoacyl-[acyl-carrier-protein] reductase (n-C18:1) | H+ + NADPH + 3-oxo-cis-vacc-11-enoyl-[acyl-carrier protein] ⇌ NADP + (R)-3-hydroxy-cis-vacc-11-enoyl-[acyl-carrier protein] | cytosol | 1.1.1.100 | CP011968_1_1129 | -
3-hydroxyacyl-[acyl-carrier-protein] dehydratase (n-C18:1) | (R)-3-hydroxy-cis-vacc-11-enoyl-[acyl-carrier protein] → H2O + trans-3-cis-11-vacceoyl-[acyl-carrier protein] | cytosol | 4.2.1.59 | CP011968_1_137 | -
enoyl-[acyl-carrier-protein] reductase (NADH) (n-C18:1) | H+ + NADH + trans-3-cis-11-vacceoyl-[acyl-carrier protein] ⇌ NAD + Octadecenoyl-ACP | cytosol | 1.3.1.9 | CP011968_1_1127 | -
enoyl-[acyl-carrier-protein] reductase (NADPH) (n-C18:1) | H+ + NADPH + trans-3-cis-11-vacceoyl-[acyl-carrier protein] ⇌ NADP + Octadecenoyl-ACP | cytosol | 1.3.1.10, 1.3.1.104, 1.3.1.39 | CP011968_1_1127 | -
fatty-acyl-ACP hydrolase | H2O + Octadecanoyl-ACP → H+ + ACP + ocdca | cytosol | 3.1.2.14 | - | -